barbaloin biosynthesis in an organism or community that the file does not name
Subsystem of metacyc_16_0_correct_with_REVERSE (sthiele/pyasp), a genome-scale metabolic model of an organism or community that the file does not name. It holds 5 reactions.
The model file names no subsystems; reactions are grouped by the subsystem or pathway that their identifiers have in BiGG, VMH, KEGG or MetaCyc, so a group may be only a fragment of its pathway.

1. RXN-10735
   7 H+: H + 8 malonyl-CoA: C24H33N7O19P3S -> octoketide 4b: C16H13O7 + 8 coenzyme A: C21H32N7O16P3S + 8 CO2: CO2 + H2O: H2O  (CCO-CYTOSOL)

2. RXN-10753
   octoketide 4b: C16H13O7 -> chrysophanol anthrone: C15H12O3  (CCO-CYTOSOL)

3. RXN-10754
   chrysophanol anthrone: C15H12O3 -> barbaloin: C21H22O9  (CCO-CYTOSOL)

4. RXN-10734
   7 H+: H + 8 malonyl-CoA: C24H33N7O19P3S -> octoketide: C16H13O7 + 8 coenzyme A: C21H32N7O16P3S + 8 CO2: CO2 + H2O: H2O  (CCO-CYTOSOL)

5. RXN-10748
   octoketide: C16H13O7 -> chrysophanol anthrone: C15H12O3  (CCO-CYTOSOL)